# Cardiolipin Biosynthesis CL(8:0/11:0/i-20:0/24:0) (SMP0304853)

Organism: Mus musculus
Category: Metabolite Pathway / Metabolic

## Summary
Cardiolipin (CL) is an important component of the inner mitochondrial membrane where it constitutes about 20% of the total lipid composition. It is essential for the optimal function of numerous enzymes that are involved in mitochondrial energy metabolism (Wikipedia). Cardiolipin biosynthesis occurs mainly in the mitochondria, but there also exists an alternative synthesis route for CDP-diacylglycerol that takes place in the endoplasmic reticulum. This second route may supplement this pathway. All membrane-localized enzymes are coloured dark green in the image. First, dihydroxyacetone phosphate (or glycerone phosphate) from glycolysis is used by the cytosolic enzyme glycerol-3-phosphate dehydrogenase [NAD(+)] to synthesize sn-glycerol 3-phosphate. Second, the mitochondrial outer membrane enzyme glycerol-3-phosphate acyltransferase esterifies an acyl-group to the sn-1 position of sn-glycerol 3-phosphate to form 1-acyl-sn-glycerol 3-phosphate (lysophosphatidic acid or LPA). Third, the enzyme 1-acyl-sn-glycerol-3-phosphate acyltransferase converts LPA into phosphatidic acid (PA or 1,2-diacyl-sn-glycerol 3-phosphate) by esterifying an acyl-group to the sn-2 position of the glycerol backbone. PA is then transferred to the inner mitochondrial membrane to continue cardiolipin synthesis. Fourth, magnesium-dependent phosphatidate cytidylyltransferase catalyzes the conversion of PA into CDP-diacylglycerol. Fifth, CDP-diacylglycerol--glycerol-3-phosphate 3-phosphatidyltransferase synthesizes phosphatidylglycerophosphate (PGP). Sixth, phosphatidylglycerophosphatase and protein-tyrosine phosphatase dephosphorylates PGP to form phosphatidylglycerol (PG). Last, cardiolipin synthase catalyzes the synthesis of cardiolipin by transferring a phosphatidyl group from a second CDP-diacylglycerol to PG. It requires a divalent metal cation cofactor.

## Proteins
Glycerol-3-phosphate dehydrogenase [NAD(+)], cytoplasmic (Gpd1, P13707); Glycerol-3-phosphate dehydrogenase [NAD(+)], cytoplasmic (Gpd1, Q5DTS5); 1-Acyl-sn-glycerol-3-phosphate acyltransferase epsilon (Agpat5, Q9D1E8); 1-acyl-sn-glycerol-3-phosphate acyltransferase epsilon (Agpat5, Q8CGN6); Phosphatidate cytidylyltransferase 2 (Cds2, Q99L43); Phosphatidate cytidylyltransferase 2 (Cds2, Q6NSU1); CDP-diacylglycerol--glycerol-3-phosphate 3-phosphatidyltransferase, mitochondrial (Pgs1, Q8BHF7); CDP-diacylglycerol--glycerol-3-phosphate 3-phosphatidyltransferase, mitochondrial (Pgs1, Q8R4R7); Phosphatidylglycerophosphatase and protein-tyrosine phosphatase 1 (Ptpmt1, Q66GT5); Phosphatidylglycerophosphatase and protein-tyrosine phosphatase 1 (Ptpmt1, Q9D622); Glycerol-3-phosphate acyltransferase

## Genes in the diagram
Gpam

## Metabolites
Coenzyme A; Cytidine monophosphate; Cytidine triphosphate; Dihydroxyacetone phosphate; Glycerol 3-phosphate; Hydrogen Ion; LysoPA(8:0/0:0); NAD; NADH; Octanoyl-CoA; PG(16:0/16:0); Phosphate; Pyrophosphate; Undecanoyl-CoA; Water

## Reactions among these elements
1. Dihydroxyacetone phosphate + NADH => Glycerol 3-phosphate + NAD; enzyme: Glycerol-3-phosphate dehydrogenase [NAD(+)], cytoplasmic (Gpd1)
2. Octanoyl-CoA + Glycerol 3-phosphate => Coenzyme A + LysoPA(8:0/0:0); enzyme: Glycerol-3-phosphate acyltransferase (Gpam)

## References
PMID 3027100, PMID 3755721, PMID 3015943, PMID 1721057, PMID 16682971, PMID 16141072